One subsystem of AGORA2 Streptococcus pneumoniae NP141, a genome-scale metabolic model of Streptococcus pneumoniae NP141, version 2.01: 20 reactions and 22 genes.

reaction | equation | compartment | EC | gene rule | PMID
Methyltransferase | 5 Methyltetrahydropteroyltri L glutamate + S-Adenosyl-L-homocysteine + H+ <-> S-Adenosyl-L-methionine + Tetrahydropteroyltri L glutamate | cytosol | 2.1.1.- | CN74_RS07470 | -
S-adenosylhomocysteine nucleosidase reversible | S-Adenosyl-L-homocysteine + H2O <-> Adenine + S-Ribosyl-L-homocysteine | cytosol | 3.2.2.9 | CN74_RS09290 and CN74_RS09290 | -
S-ribosylhomocysteine cleavage enzyme | S-Ribosyl-L-homocysteine -> 4,5-dihydroxy-2,3-pentanedione + L-homocysteine | cytosol | 4.4.1.21 | CN74_RS04725 | -
O-Acetyl-L-homoserine acetate-lyase | O-Acetyl-L-homoserine + Reduced thioredoxin + thiosulfate(2-) <-> Acetate + H+ + L-homocysteine + Sulfite + Oxidized thioredoxin | cytosol | 2.5.1.49 | CN74_RS05350 | -
cysteine synthase (Thiosulfate) | O-Acetyl-L-serine + Reduced thioredoxin + thiosulfate(2-) <-> Acetate + L-cysteine + H+ + Sulfite + Oxidized thioredoxin | cytosol | 2.5.1.47 | CN74_RS13270 | -
Cysteine Desulfhydrase | L-cysteine + H2O -> Hydrogen sulfide + Ammonium + Pyruvate | cytosol | 4.4.1.1 | CN74_RS07065 | -
O-acetylhomoserine (thiol)-lyase | O-Acetyl-L-homoserine + Hydrogen sulfide -> Acetate + H+ + L-homocysteine | cytosol | 2.5.1.49 | 760883.3.437.peg or 760883.3.438.peg | -
Cystathionine Beta-Synthase | L-homocysteine + L-serine -> L-cystathionine + H2O | cytosol | 4.2.1.22 | 760883.3.2061_5.peg | -
cystathionine b-lyase | L-cystathionine + H2O -> L-homocysteine + Ammonium + Pyruvate | cytosol | 4.4.1.8 | 760883.3.1443_18.peg or 760883.3.804_18.peg | -
5 methyltetrahydropteroyltriglutamate homocysteine S methyltransferase | 5 Methyltetrahydropteroyltri L glutamate + L-homocysteine -> L-methionine + Tetrahydropteroyltri L glutamate | cytosol | 2.1.1.14 | 760883.3.894_18.peg | -
Methionine Adenosyltransferase | ATP + H2O + L-methionine -> S-Adenosyl-L-methionine + phosphate + Diphosphate | cytosol | 2.5.1.6 | CN74_RS06710 | -
L-methionine-S-oxide reductase, reversible | L-Methionine Sulfoxide + Reduced thioredoxin <-> H2O + L-methionine + Oxidized thioredoxin | cytosol | 1.8.4.13, 1.8.4.14 | CN74_RS05880 or CN74_RS07130 | -
O-succinylhomoserine lyase reversible | L-cysteine + O-Succinyl-L-homoserine <-> L-cystathionine + H+ + Succinate | cytosol | 4.2.99.9 | CN74_RS10105 | -
cysteine synthase | O-Acetyl-L-serine + Hydrogen sulfide -> Acetate + L-cysteine + H+ | cytosol | 2.5.1.47 | 760883.3.2061_5.peg | -
O-Acetyl-L-homoserine succinate-lyase (adding cysteine) | O-Acetyl-L-homoserine + L-cysteine -> Acetate + L-cystathionine + H+ | cytosol | 2.5.1.48 | 760883.3.1444.peg | -
O-succinylhomoserine lyase (H2S), irreversible | Hydrogen sulfide + O-Succinyl-L-homoserine -> H+ + L-homocysteine + Succinate | cytosol | 4.2.99.9 | CN74_RS05350 | -
homoserine O-succinyltransferase | L-homoserine + Succinyl-CoA -> CoA + O-Succinyl-L-homoserine | cytosol | 2.3.1.46 | 760883.3.1501.peg | -
O-succinylhomoserine lyase (elimination) | H2O + O-Succinyl-L-homoserine -> 2-Oxobutanoate + H+ + Ammonium + Succinate | cytosol | - | CN74_RS10105 | -
Serine acetyltransferase (EC 2.3.1.30) | Acetyl-CoA + L-serine -> O-Acetyl-L-serine + CoA | cytosol | 2.3.1.30 | 760883.3.1940_3.peg or 760883.3.891_1.peg | -
L-Serine Ammonia-Lyase Ec:4.3.1.17 | L-serine -> Ammonium + Pyruvate | cytosol | 4.3.1.17 | CN74_RS03655 and CN74_RS03660 | -

Subsystem: Methionine and cysteine metabolism